ModelinRefCondition_2pglyc_c (bgoli/cbmpy-dev): Valine, leucine, and isoleucine metabolism
Organism: an organism or community that the file does not name
14 reactions.
The model file names no subsystems; reactions are grouped by the subsystem or pathway that their identifiers have in BiGG, VMH, KEGG or MetaCyc, so a group may be only a fragment of its pathway.

1. 3-isopropylmalate dehydrogenase reversible, EC 1.1.1.85
   NAD+ + 3-Carboxy-2-hydroxy-4-methylpentanoate => H+ + NADH + 3-Carboxy-4-methyl-2-oxopentanoate  (cytosol)

2. 2-Oxo-4-methyl-3-carboxypentanoate decarboxylation, EC 1.1.1.85
   H+ + 3-Carboxy-4-methyl-2-oxopentanoate => CO2 + 4-Methyl-2-oxopentanoate  (cytosol)

3. leucine transaminase (irreversible), EC 2.6.1.42, 2.6.1.6, 2.6.1.67
   L-Glutamate + 4-Methyl-2-oxopentanoate => 2-Oxoglutarate + L-Leucine  (cytosol)

4. valine transaminase, EC 2.6.1.42, 2.6.1.6
   2-Oxoglutarate + L-Valine <=> L-Glutamate + 3-Methyl-2-oxobutanoate  (cytosol)

5. 2-isopropylmalate synthase, EC 2.3.3.13
   H2O + Acetyl-CoA + 3-Methyl-2-oxobutanoate => H+ + CoA + 3-Carboxy-3-hydroxy-4-methylpentanoate  (cytosol)

6. 2-isopropylmalate hydratase, EC 4.2.1.33
   H2O + 2-Isopropylmaleate <=> 3-Carboxy-3-hydroxy-4-methylpentanoate  (cytosol)

7. leucine transaminase, EC 2.6.1.42, 2.6.1.6, 2.6.1.67
   2-Oxoglutarate + L-Leucine <=> L-Glutamate + 4-Methyl-2-oxopentanoate  (cytosol)

8. isoleucine transaminase, EC 2.6.1.42
   2-Oxoglutarate + L-Isoleucine <=> L-Glutamate + (S)-3-Methyl-2-oxopentanoate  (cytosol)

9. Dihydroxy-acid dehydratase (2,3-dihydroxy-3-methylpentanoate), EC 4.2.1.9
   (R)-2,3-Dihydroxy-3-methylpentanoate => H2O + (S)-3-Methyl-2-oxopentanoate  (cytosol)

10. acetolactate synthase, EC 2.2.1.6
   H+ + 2 Pyruvate => CO2 + (S)-2-Acetolactate  (cytosol)

11. L-threonine deaminase, EC 4.3.1.19
   L-Threonine => Ammonium + 2-Oxobutanoate  (cytosol)

12. 2-aceto-2-hydroxybutanoate synthase, EC 2.2.1.6
   H+ + Pyruvate + 2-Oxobutanoate => CO2 + (S)-2-Aceto-2-hydroxybutanoate  (cytosol)

13. 3-isopropylmalate dehydratase, EC 4.2.1.33
   3-Carboxy-2-hydroxy-4-methylpentanoate <=> H2O + 2-Isopropylmaleate  (cytosol)

14. dihydroxy-acid dehydratase (2,3-dihydroxy-3-methylbutanoate), EC 4.2.1.9
   (R)-2,3-Dihydroxy-3-methylbutanoate => H2O + 3-Methyl-2-oxobutanoate  (cytosol)